Gut microbiome atlas model msp_0593: alpha-Linolenic acid metabolism
Organism: Bacteroidales bacterium CIM:MAG 858 (metagenomic species pangenome msp_0593)
3 reactions.
The model file names no subsystems; reactions are grouped by the subsystem or pathway that their identifiers have in BiGG, VMH, KEGG or MetaCyc, so a group may be only a fragment of its pathway.

1. rxn07679, EC 4.2.1.17, 4.2.1.74
   H2O + trans-2-Enoyl-OPC8-CoA → 3-Hydroxy-OPC8-CoA  (cytosol)

2. rxn07683, EC 4.2.1.17, 4.2.1.74
   H2O + trans-2-Enoyl-OPC6-CoA → 3-Hydroxy-OPC6-CoA  (cytosol)

3. rxn07687, EC 4.2.1.17, 4.2.1.74
   H2O + trans-2-Enoyl-OPC4-CoA → 3-Hydroxy-OPC4-CoA  (cytosol)